EL (cumbof/muODE): thymine degradation
Organism: an organism or community that the file does not name
5 reactions and 1 gene.

reaction | equation | compartment | EC | gene rule | PMID
N-Carbamoyl-beta-alanine amidohydrolase | 2 H+ + H2O + 3-Ureidopropanoate -> CO2 + NH3 + beta-Alanine | cytosol | 3.5.1.6 | CP001726_1_3057 | -
3-Ureidoisobutyrate amidohydrolase | 2 H+ + H2O + 3-Ureidoisobutyrate -> CO2 + NH3 + 3-Aminoisobutanoate | cytosol | 3.5.1.6 | CP001726_1_3057 | -
alpha-fluoro-beta-ureidopropionic acid amidohydrolase | 2 H+ + H2O + 2-Fluoro-3-ureidopropionic acid -> CO2 + NH3 + alpha-Fluoro-beta-alanine | cytosol | 3.5.1.6 | CP001726_1_3057 | -
3-Ureidoisobutyrate amidohydrolase | 2 H+ + H2O + 3-Ureidoisobutyrate -> CO2 + NH3 + D-3-Amino-isobutanoate | cytosol | 3.5.1.6 | CP001726_1_3057 | -
3-Ureidoisobutyrate amidohydrolase | 2 H+ + H2O + 3-Ureidoisobutyrate -> CO2 + NH3 + L-3-Amino-isobutyrate | cytosol | 3.5.1.6 | CP001726_1_3057 | -